SRR9275469.asm1 (Gibbons-Lab/2021_microbiome_course_data): Terpenoid backbone biosynthesis
Organism: an organism or community that the file does not name
4 reactions and 3 genes.
The model file names no subsystems; reactions are grouped by the subsystem or pathway that their identifiers have in BiGG, VMH, KEGG or MetaCyc, so a group may be only a fragment of its pathway.

reaction | equation | compartment | EC | gene rule | PMID
GGTT: Geranylgeranyltranstransferase | Geranylgeranyl diphosphate + Isopentenyl diphosphate → All trans Pentaprenyl diphosphate + Diphosphate | cytosol | 2.5.1.81 | k141_143_152 or k141_58_50 | -
PPTT: Trans pentaprenyltranstransferase | Isopentenyl diphosphate + All trans Pentaprenyl diphosphate → All trans Hexaprenyl diphosphate + Diphosphate | cytosol | 2.5.1.- | k141_58_50 | -
MECDPDH4E | 2-C-methyl-D-erythritol 2,4-cyclodiphosphate + Reduced ferredoxin + H+ ⇌ Oxidized ferredoxin + 1-hydroxy-2-methyl-2-(E)-butenyl 4-diphosphate + H2O | cytosol | - | k141_99_18 | -
MECDPDH_syn: 2C-methyl-D-erythritol 2,4 cyclodiphosphate dehydratase | 2-C-methyl-D-erythritol 2,4-cyclodiphosphate + NADPH → 1-hydroxy-2-methyl-2-(E)-butenyl 4-diphosphate + H2O + NADP+ | cytosol | - | k141_99_18 | -

Genes: k141_143_152, k141_58_50, k141_99_18